Halomonas_elongata_Model (EnuhBlaise/Halomonas-elongata-Genome-Scale-Model): Nucleotide Salvage Pathway
Organism: Halomonas elongata
101 reactions and 64 genes.
The model file names no subsystems; reactions are grouped by the subsystem or pathway that their identifiers have in BiGG, VMH, KEGG or MetaCyc, so a group may be only a fragment of its pathway.

- AMP + ATP ⇌ 2 ADP in the cytosol. Adenylate kinase (EC 2.7.4.3), encoded by fig_6666666_879901_peg_2775.
- AMP + GTP ⇌ ADP + GDP in the cytosol. Adentylate kinase (GTP) (EC 2.7.4.4), encoded by fig_6666666_879901_peg_2775.
- ATP → CAMP + Diphosphate in the cytosol. Adenylate cyclase (EC 4.6.1.1), no gene assigned.
- CAMP + H2O → AMP + H+ in the cytosol. 3',5'-cyclic-nucleotide phosphodiesterase (EC 3.1.4.53), encoded by fig_6666666_879901_peg_1533 or fig_6666666_879901_peg_1593.
- 2 ATP + H+ → P1,P4-Bis(5'-adenosyl) tetraphosphate + Diphosphate in the cytosol. Ap4A synthetase (EC 2.7.7), encoded by fig_6666666_879901_peg_2271.
- P1,P4-Bis(5'-adenosyl) tetraphosphate + H2O → 2 ADP + 2 H+ in the cytosol. Ap4A hydrolase (EC 3.6.1.41), encoded by fig_6666666_879901_peg_1821.
- ATP + H+ + H2O → ITP + Ammonium in the cytosol. ATP amine hydrolysis (spontaneous) (EC 3.5.4.18), spontaneous (no gene).
- AMP + ITP ⇌ ADP + IDP in the cytosol. Adentylate kinase (ITP), encoded by fig_6666666_879901_peg_2775.
- H2O + ITP → H+ + IDP + Phosphate in the cytosol. Nucleoside-triphosphatase (ITP) (EC 3.6.1.5), encoded by fig_6666666_879901_peg_2929.
- H2O + ITP → H+ + IMP + Diphosphate in the cytosol. Nucleoside triphosphate pyrophosphorylase (itp) (EC 3.6.1.8), encoded by fig_6666666_879901_peg_699.
- H2O + IMP → Inosine + Phosphate in the cytosol. 5'-nucleotidase (IMP) (EC 3.1.3.5), encoded by fig_6666666_879901_peg_2725.
- H2O + Inosine → Hypoxanthine + D-Ribose in the cytosol. Inosine hydrolase (EC 3.2.2.8), encoded by fig_6666666_879901_peg_164.
- H2O + Hypoxanthine + NAD+ → H+ + NADH + Xanthine in the cytosol. Hypoxanthine dehydrogenase (EC 1.17.1.4), encoded by fig_6666666_879901_peg_358 and fig_6666666_879901_peg_359.
- Phosphate + Xanthosine ⇌ Alpha-D-Ribose 1-phosphate + Xanthine in the cytosol. Purine-nucleoside phosphorylase (Xanthosine) (EC 2.4.2.1), encoded by fig_6666666_879901_peg_2210.
- Adenosine + Phosphate ⇌ Adenine + Alpha-D-Ribose 1-phosphate in the cytosol. Purine-nucleoside phosphorylase (Adenosine) (EC 2.4.2.1), encoded by fig_6666666_879901_peg_2210.
- Adenine + H+ + H2O → Hypoxanthine + Ammonium in the cytosol. Adenine deaminase (EC 3.5.4.2), encoded by fig_6666666_879901_peg_143 or fig_6666666_879901_peg_899.
- Hypoxanthine + 5-Phospho-alpha-D-ribose 1-diphosphate → IMP + Diphosphate in the cytosol. Hypoxanthine phosphoribosyltransferase (Hypoxanthine) (EC 2.4.2.8), encoded by fig_6666666_879901_peg_1045 or fig_6666666_879901_peg_274.
- Inosine + Phosphate ⇌ Hypoxanthine + Alpha-D-Ribose 1-phosphate in the cytosol. Purine-nucleoside phosphorylase (Inosine) (EC 2.4.2.15), encoded by fig_6666666_879901_peg_2210.
- Deoxyinosine + Phosphate ⇌ 2-Deoxy-D-ribose 1-phosphate + Hypoxanthine in the cytosol. Purine-nucleoside phosphorylase (Deoxyinosine) (EC 2.4.2.4), encoded by fig_6666666_879901_peg_2210.
- Deoxyuridine + Phosphate ⇌ 2-Deoxy-D-ribose 1-phosphate + Uracil in the cytosol. Deoxyuridine phosphorylase (EC 2.4.2.4), encoded by fig_6666666_879901_peg_2210 or fig_6666666_879901_peg_2212.
- Deoxyadenosine + Phosphate ⇌ 2-Deoxy-D-ribose 1-phosphate + Adenine in the cytosol. Purine-nucleoside phosphorylase (Deoxyadenosine) (EC 2.4.2.1), encoded by fig_6666666_879901_peg_2210.
- Deoxyguanosine + Phosphate ⇌ 2-Deoxy-D-ribose 1-phosphate + Guanine in the cytosol. Purine-nucleoside phosphorylase (Deoxyguanosine) (EC 2.4.2.4), encoded by fig_6666666_879901_peg_2210.
- Phosphate + Thymidine ⇌ 2-Deoxy-D-ribose 1-phosphate + Thymine in the cytosol. Thymidine phosphorylase (EC 2.4.2.4), encoded by fig_6666666_879901_peg_2212.
- Guanine + H+ + H2O → Ammonium + Xanthine in the cytosol. Guanine deaminase (EC 3.5.4.3), encoded by fig_6666666_879901_peg_362 or fig_6666666_879901_peg_596.
- H2O + NAD+ + Xanthine → H+ + NADH + Urate in the cytosol. Xanthine dehydrogenase (EC 1.17.1.4), encoded by fig_6666666_879901_peg_97 or (fig_6666666_879901_peg_358 and fig_6666666_879901_peg_359).
- 5-Phospho-alpha-D-ribose 1-diphosphate + Xanthine → Diphosphate + Xanthosine 5'-phosphate in the cytosol. Xanthine phosphoribosyltransferase (EC 2.4.2.8), encoded by fig_6666666_879901_peg_1045.
- H2O + Xanthosine 5'-phosphate → Phosphate + Xanthosine in the cytosol. 5'-nucleotidase (XMP) (EC 3.1.3.5), encoded by fig_6666666_879901_peg_2725.
- H2O + Xanthosine → D-Ribose + Xanthine in the cytosol. Xanthosine hydrolase (EC 3.2.2.1), encoded by fig_6666666_879901_peg_164.
- Guanine + 5-Phospho-alpha-D-ribose 1-diphosphate → GMP + Diphosphate in the cytosol. Guanine phosphoribosyltransferase (EC 2.4.2.8), encoded by fig_6666666_879901_peg_1045 or fig_6666666_879901_peg_274.
- ATP + GMP ⇌ ADP + GDP in the cytosol. Guanylate kinase (GMP:ATP) (EC 2.7.4.8), encoded by fig_6666666_879901_peg_3954.
- GMP + H2O → Guanosine + Phosphate in the cytosol. 5'-nucleotidase (GMP) (EC 3.1.3.5), encoded by fig_6666666_879901_peg_2725.
- Guanosine + Phosphate ⇌ Guanine + Alpha-D-Ribose 1-phosphate in the cytosol. Purine-nucleoside phosphorylase (Guanosine) (EC 2.4.2.15), encoded by fig_6666666_879901_peg_2210.
- Adenine + 5-Phospho-alpha-D-ribose 1-diphosphate → AMP + Diphosphate in the cytosol. Adenine phosphoribosyltransferase (EC 2.4.2.8), encoded by fig_6666666_879901_peg_1046.
- 5,6-dihydrouracil + NAD+ ⇌ H+ + NADH + Uracil in the cytosol. Dihydrouracil dehydrogenase (NAD) (EC 1.3.1.1), encoded by fig_6666666_879901_peg_1111.
- 5-Phospho-alpha-D-ribose 1-diphosphate + Uracil → Diphosphate + UMP in the cytosol. Uracil phosphoribosyltransferase (EC 2.4.2.9), encoded by fig_6666666_879901_peg_1043.
- H2O + UMP → Phosphate + Uridine in the cytosol. 5'-nucleotidase (UMP) (EC 3.1.3.5), encoded by fig_6666666_879901_peg_2725 or fig_6666666_879901_peg_3055.
- ATP + UMP ⇌ ADP + UDP in the cytosol. UMP kinase (EC 2.7.4.4), encoded by fig_6666666_879901_peg_1731 or fig_6666666_879901_peg_284.
- Cytosine + H+ + H2O → Ammonium + Uracil in the cytosol. Cytosine deaminase (EC 3.5.4.1), encoded by fig_6666666_879901_peg_2377 or fig_6666666_879901_peg_2525.
- ATP + CMP ⇌ ADP + CDP in the cytosol. Cytidylate kinase (CMP) (EC 2.7.4.25), encoded by fig_6666666_879901_peg_284.
- ATP + CDP ⇌ ADP + CTP in the cytosol. Nucleoside-diphosphate kinase (ATP:CDP) (EC 2.7.4.6), encoded by fig_6666666_879901_peg_1414 or fig_6666666_879901_peg_2775.
- CTP + H2O → CDP + H+ + Phosphate in the cytosol. Nucleoside-triphosphatase (CTP) (EC 3.6.1.5), encoded by fig_6666666_879901_peg_2929.
- CDP + Reduced thioredoxin → DCDP + H2O + Oxidized thioredoxin in the cytosol. Ribonucleoside-diphosphate reductase (CDP) (EC 1.17.4.1), encoded by fig_6666666_879901_peg_1480 or fig_6666666_879901_peg_2925 or fig_6666666_879901_peg_666 or (fig_6666666_879901_peg_1466 and fig_6666666_879901_peg_1468) or (fig_6666666_879901_peg_667 and fig_6666666_879901_peg_668).
- ATP + DCMP ⇌ ADP + DCDP in the cytosol. Cytidylate kinase (dCMP) (EC 2.7.4.25), encoded by fig_6666666_879901_peg_284.
- ATP + DCDP ⇌ ADP + DCTP in the cytosol. Nucleoside-diphosphate kinase (ATP:dCDP) (EC 2.7.4.6), encoded by fig_6666666_879901_peg_1414 or fig_6666666_879901_peg_2775.
- DCTP + H+ + H2O → DUTP + Ammonium in the cytosol. DCTP deaminase (EC 3.5.4.13), encoded by fig_6666666_879901_peg_34.
- DUTP + H2O → DUMP + H+ + Diphosphate in the cytosol. DUTP diphosphatase (EC 3.6.1.23), encoded by fig_6666666_879901_peg_2286.
- DUMP + H2O → Deoxyuridine + Phosphate in the cytosol. 5'-nucleotidase (dUMP) (EC 3.1.3.89), encoded by fig_6666666_879901_peg_2725 or fig_6666666_879901_peg_3055.
- DUMP + 5,10-Methylenetetrahydrofolate → 7,8-Dihydrofolate + DTMP in the cytosol. Thymidylate synthase (EC 2.1.1.45), encoded by fig_6666666_879901_peg_1605 or fig_6666666_879901_peg_434.
- ATP + DTMP ⇌ ADP + DTDP in the cytosol. DTMP kinase (EC 2.7.4.9), encoded by fig_6666666_879901_peg_1982.
- ATP + DTDP ⇌ ADP + DTTP in the cytosol. Nucleoside-diphosphate kinase (ATP:dTDP) (EC 2.7.4.6), encoded by fig_6666666_879901_peg_1414 or fig_6666666_879901_peg_2775.
- DTTP + H2O → DTMP + H+ + Diphosphate in the cytosol. Nucleoside triphosphate pyrophosphorylase (dttp) (EC 3.6.1.19), encoded by fig_6666666_879901_peg_2448.
- DTMP + H2O → Phosphate + Thymidine in the cytosol. 5'-nucleotidase (dTMP) (EC 3.1.3.89), encoded by fig_6666666_879901_peg_2725 or fig_6666666_879901_peg_3055.
- ATP + DUDP ⇌ ADP + DUTP in the cytosol. Nucleoside-diphosphate kinase (ATP:dUDP) (EC 2.7.4.6), encoded by fig_6666666_879901_peg_1414 or fig_6666666_879901_peg_2775.
- DCTP + H2O → DCMP + H+ + Diphosphate in the cytosol. Nucleoside triphosphate pyrophosphorylase (dctp) (EC 3.6.1.65), encoded by fig_6666666_879901_peg_1454 or fig_6666666_879901_peg_1949 or fig_6666666_879901_peg_2448.
- DCMP + H2O → Deoxycytidine + Phosphate in the cytosol. 5'-nucleotidase (dCMP) (EC 3.1.3.89), encoded by fig_6666666_879901_peg_2725.
- Deoxycytidine + H+ + H2O → Deoxyuridine + Ammonium in the cytosol. Deoxycytidine deaminase (EC 3.5.4.5), encoded by fig_6666666_879901_peg_2209.
- CDP + Glutaredoxin (reduced) → DCDP + Glutaredoxin (oxidized) + H2O in the cytosol. Ribonucleoside-diphosphate reductase (CDP) (glutaredoxin), encoded by fig_6666666_879901_peg_667 or fig_6666666_879901_peg_668 or (fig_6666666_879901_peg_1107 and fig_6666666_879901_peg_667) or (fig_6666666_879901_peg_1107 and fig_6666666_879901_peg_668) or (fig_6666666_879901_peg_667 and fig_6666666_879901_peg_668) or (fig_6666666_879901_peg_1107 and fig_6666666_879901_peg_667 and fig_6666666_879901_peg_668) or (fig_6666666_879901_peg_2886 and fig_6666666_879901_peg_667 and fig_6666666_879901_peg_668).
- CTP + H2O → CMP + H+ + Diphosphate in the cytosol. Nucleoside triphosphate pyrophosphorylase (ctp) (EC 3.6.1.8), encoded by fig_6666666_879901_peg_1454 or fig_6666666_879901_peg_1949 or fig_6666666_879901_peg_2448.
- CTP + Flavodoxin (reduced) - obsolete → DCTP + H2O + Flavodoxin (oxidized) - obsolete in the cytosol. Ribonucleoside-triphosphate reductase (CTP) (flavodoxin), encoded by fig_6666666_879901_peg_2993.
- CTP + 2 Flavodoxin reduced + 2 H+ → DCTP + 2 Flavodoxin semi oxidized + H2O in the cytosol. Ribonucleoside-triphosphate reductase (CTP) (flavodoxin), encoded by fig_6666666_879901_peg_2993.
- 2 GTP → 2 Diphosphate + Cyclic diguanosine monophosphate in the cytosol. Diguanylate cyclase, encoded by fig_6666666_879901_peg_1291 or fig_6666666_879901_peg_1348 or fig_6666666_879901_peg_1544 or fig_6666666_879901_peg_2017 or fig_6666666_879901_peg_267 or fig_6666666_879901_peg_3526 or fig_6666666_879901_peg_3541 or fig_6666666_879901_peg_3625 or fig_6666666_879901_peg_3969 or fig_6666666_879901_peg_64.
- GTP + H+ + H2O → Ammonium + XTP in the cytosol. GTP amine hydrolysis (spontaneous), spontaneous (no gene).
- H2O + XTP → H+ + Diphosphate + Xanthosine 5'-phosphate in the cytosol. Nucleoside triphosphate pyrophosphorylase (xtp) (EC 3.6.1.66), encoded by fig_6666666_879901_peg_699.
- H2O + 5-Phosphoguanylyl(3->5)guanosine → 2 GMP + H+ in the cytosol. Linear diguanylate phosphodiesterase, no gene assigned.
- ATP + GDP ⇌ ADP + GTP in the cytosol. Nucleoside-diphosphate kinase (ATP:GDP) (EC 2.7.4.6), encoded by fig_6666666_879901_peg_1414 or fig_6666666_879901_peg_2775.
- ATP + UDP ⇌ ADP + UTP in the cytosol. Nucleoside-diphosphate kinase (ATP:UDP) (EC 2.7.4.6), encoded by fig_6666666_879901_peg_1414 or fig_6666666_879901_peg_2775.
- H2O + UTP → H+ + Diphosphate + UMP in the cytosol. Nucleoside triphosphate pyrophosphorylase (utp) (EC 3.6.1.8), encoded by fig_6666666_879901_peg_2448.
- UTP + Flavodoxin (reduced) - obsolete → DUTP + H2O + Flavodoxin (oxidized) - obsolete in the cytosol. Ribonucleoside-triphosphate reductase (UTP) (flavodoxin), encoded by fig_6666666_879901_peg_2993.
- 2 Flavodoxin reduced + 2 H+ + UTP → DUTP + 2 Flavodoxin semi oxidized + H2O in the cytosol. Ribonucleoside-triphosphate reductase (UTP) (flavodoxin), encoded by fig_6666666_879901_peg_2993.
- ATP + H+ + Nicotinate D-ribonucleotide ⇌ Deamino-NAD+ + Diphosphate in the cytosol. Nicotinate-nucleotide adenylyltransferase (EC 2.7.7.18), encoded by fig_6666666_879901_peg_136 or fig_6666666_879901_peg_160.
- CMP + H2O → Cytidine + Phosphate in the cytosol. 5'-nucleotidase (CMP) (EC 3.1.3.91), encoded by fig_6666666_879901_peg_2725.
- Cytidine + H+ + H2O → Ammonium + Uridine in the cytosol. Cytidine deaminase (EC 3.5.4.5), encoded by fig_6666666_879901_peg_2209.
- AMP + H2O → Adenosine + Phosphate in the cytosol. 5'-nucleotidase (AMP) (EC 3.1.3.5), encoded by fig_6666666_879901_peg_2725.
- Adenosine + H+ + H2O → Inosine + Ammonium in the cytosol. Adenosine deaminase (EC 3.5.4.4), encoded by fig_6666666_879901_peg_365.
- Adenosine + ATP → ADP + AMP + H+ in the cytosol. Adenosine kinase (EC 2.7.1.74), encoded by fig_6666666_879901_peg_2775.
- GTP + H2O → GDP + H+ + Phosphate in the cytosol. Nucleoside-triphosphatase (GTP) (EC 3.6.5.6), encoded by fig_6666666_879901_peg_2929.
- GTP + H2O → GMP + H+ + Diphosphate in the cytosol. Nucleoside triphosphate pyrophosphorylase (gtp) (EC 3.6.1.8), encoded by fig_6666666_879901_peg_1949 or fig_6666666_879901_peg_2448.
- ATP + H2O → AMP + H+ + Diphosphate in the cytosol. Nucleoside triphosphate pyrophosphorylase (atp) (EC 3.6.1.8), encoded by fig_6666666_879901_peg_2448.
- ADP + Reduced thioredoxin → DADP + H2O + Oxidized thioredoxin in the cytosol. Ribonucleoside-diphosphate reductase (ADP) (EC 1.17.4.1), encoded by fig_6666666_879901_peg_1480 or fig_6666666_879901_peg_2925 or fig_6666666_879901_peg_666 or (fig_6666666_879901_peg_1466 and fig_6666666_879901_peg_1468).
- ATP + DAMP ⇌ ADP + DADP in the cytosol. Deoxyadenylate kinase (EC 2.7.4.3), encoded by fig_6666666_879901_peg_1823 or fig_6666666_879901_peg_2775.
- ATP + DADP ⇌ ADP + DATP in the cytosol. Nucleoside-diphosphate kinase (ATP:dADP) (EC 2.7.4.6), encoded by fig_6666666_879901_peg_1414 or fig_6666666_879901_peg_2775.
- DATP + H+ + H2O → DITP + Ammonium in the cytosol. DATP amine hydrolysis (spontaneous), spontaneous (no gene).
- DITP + H2O → DIMP + H+ + Diphosphate in the cytosol. Nucleoside triphosphate pyrophosphorylase (ditp) (EC 3.6.1.66), encoded by fig_6666666_879901_peg_699.
- DIMP + H2O → Deoxyinosine + Phosphate in the cytosol. 5'-nucleotidase (dIMP), encoded by fig_6666666_879901_peg_2725.
- DATP + H2O → DAMP + H+ + Diphosphate in the cytosol. Nucleoside triphosphate pyrophosphorylase (datp) (EC 3.6.1.19), encoded by fig_6666666_879901_peg_2448.
- DAMP + H2O → Deoxyadenosine + Phosphate in the cytosol. 5'-nucleotidase (dAMP) (EC 3.1.3.89), encoded by fig_6666666_879901_peg_2725.
- Deoxyadenosine + H+ + H2O → Deoxyinosine + Ammonium in the cytosol. Deoxyadenosine deaminase (EC 3.5.4.4), encoded by fig_6666666_879901_peg_365.
- ADP + Glutaredoxin (reduced) → DADP + Glutaredoxin (oxidized) + H2O in the cytosol. Ribonucleoside-diphosphate reductase (ADP) (glutaredoxin), encoded by fig_6666666_879901_peg_667 or fig_6666666_879901_peg_668 or (fig_6666666_879901_peg_1107 and fig_6666666_879901_peg_667) or (fig_6666666_879901_peg_1107 and fig_6666666_879901_peg_668) or (fig_6666666_879901_peg_667 and fig_6666666_879901_peg_668) or (fig_6666666_879901_peg_1107 and fig_6666666_879901_peg_667 and fig_6666666_879901_peg_668) or (fig_6666666_879901_peg_2886 and fig_6666666_879901_peg_667 and fig_6666666_879901_peg_668).
- GDP + Reduced thioredoxin → DGDP + H2O + Oxidized thioredoxin in the cytosol. Ribonucleoside-diphosphate reductase (GDP) (EC 1.17.4.1), encoded by fig_6666666_879901_peg_1480 or fig_6666666_879901_peg_2925 or fig_6666666_879901_peg_666 or (fig_6666666_879901_peg_1466 and fig_6666666_879901_peg_1468) or (fig_6666666_879901_peg_667 and fig_6666666_879901_peg_668).
- ATP + DGMP ⇌ ADP + DGDP in the cytosol. Deoxyguanylate kinase (dGMP:ATP) (EC 2.7.4.8), encoded by fig_6666666_879901_peg_3954.
- ATP + DGDP ⇌ ADP + DGTP in the cytosol. Nucleoside-diphosphate kinase (ATP:dGDP) (EC 2.7.4.6), encoded by fig_6666666_879901_peg_1414 or fig_6666666_879901_peg_2775.
- DGTP + H2O → DGMP + H+ + Diphosphate in the cytosol. Nucleoside triphosphate pyrophosphorylase (dgtp) (EC 3.6.1.19), encoded by fig_6666666_879901_peg_1949 or fig_6666666_879901_peg_2448.
- DGMP + H2O → Deoxyguanosine + Phosphate in the cytosol. 5'-nucleotidase (dGMP) (EC 3.1.3.89), encoded by fig_6666666_879901_peg_2725.
- DGTP + H2O → Deoxyguanosine + Inorganic triphosphate in the cytosol. Nucleoside triphosphate tripolyhydrolase (EC 3.1.5.1), encoded by fig_6666666_879901_peg_832.
- GDP + Glutaredoxin (reduced) → DGDP + Glutaredoxin (oxidized) + H2O in the cytosol. Ribonucleoside-diphosphate reductase (GDP) (glutaredoxin), encoded by fig_6666666_879901_peg_667 or fig_6666666_879901_peg_668 or (fig_6666666_879901_peg_1107 and fig_6666666_879901_peg_667) or (fig_6666666_879901_peg_1107 and fig_6666666_879901_peg_668) or (fig_6666666_879901_peg_667 and fig_6666666_879901_peg_668) or (fig_6666666_879901_peg_1107 and fig_6666666_879901_peg_667 and fig_6666666_879901_peg_668) or (fig_6666666_879901_peg_2886 and fig_6666666_879901_peg_667 and fig_6666666_879901_peg_668).
- Reduced thioredoxin + UDP → DUDP + H2O + Oxidized thioredoxin in the cytosol. Ribonucleoside-diphosphate reductase (UDP) (EC 1.17.4.1), encoded by fig_6666666_879901_peg_1480 or fig_6666666_879901_peg_2925 or fig_6666666_879901_peg_666 or (fig_6666666_879901_peg_1466 and fig_6666666_879901_peg_1468).
- Glutaredoxin (reduced) + UDP → DUDP + Glutaredoxin (oxidized) + H2O in the cytosol. Ribonucleoside-diphosphate reductase (UDP) (glutaredoxin), encoded by fig_6666666_879901_peg_667 or fig_6666666_879901_peg_668 or (fig_6666666_879901_peg_1107 and fig_6666666_879901_peg_667) or (fig_6666666_879901_peg_1107 and fig_6666666_879901_peg_668) or (fig_6666666_879901_peg_667 and fig_6666666_879901_peg_668) or (fig_6666666_879901_peg_1107 and fig_6666666_879901_peg_667 and fig_6666666_879901_peg_668) or (fig_6666666_879901_peg_2886 and fig_6666666_879901_peg_667 and fig_6666666_879901_peg_668).
- ATP + Flavodoxin (reduced) - obsolete → DATP + H2O + Flavodoxin (oxidized) - obsolete in the cytosol. Ribonucleoside-triphosphate reductase (ATP) (flavodoxin), encoded by fig_6666666_879901_peg_2993.
- ATP + 2 Flavodoxin reduced + 2 H+ → DATP + 2 Flavodoxin semi oxidized + H2O in the cytosol. Ribonucleoside-triphosphate reductase (ATP) (flavodoxin), encoded by fig_6666666_879901_peg_2993.
- GTP + Flavodoxin (reduced) - obsolete → DGTP + H2O + Flavodoxin (oxidized) - obsolete in the cytosol. Ribonucleoside-triphosphate reductase (GTP) (flavodoxin), encoded by fig_6666666_879901_peg_2993.
- 2 Flavodoxin reduced + GTP + 2 H+ → DGTP + 2 Flavodoxin semi oxidized + H2O in the cytosol. Ribonucleoside-triphosphate reductase (GTP) (flavodoxin), encoded by fig_6666666_879901_peg_2993.